A KEGG organism pathway
Organism: Escherichia coli O7:K1 CE10 (Prokaryotes > Bacteria > Enterobacteria > Escherichia)
Genes are placed on KEGG's reference pathway by orthology. The organism may not use every step.

[Reaction sequence 1]
Step 1: Phosphatidate => CDP-diacylglycerol. CTP + Phosphatidate <=> Diphosphate + CDP-diacylglycerol (R01799, EC 2.7.7.41). Catalysed by phosphatidate cytidylyltransferase: cdsA (CE10_0177), ynbB (CE10_1608).
Step 2: CDP-diacylglycerol => Phosphatidylserine. CDP-diacylglycerol + L-Serine <=> CMP + Phosphatidylserine (R01800, EC 2.7.8.8). Catalysed by CDP-diacylglycerol---serine O-phosphatidyltransferase: pssA (CE10_3020).
Step 3: Phosphatidylserine => Phosphatidylethanolamine. Phosphatidylserine <=> Phosphatidylethanolamine + CO2 (R02055, EC 4.1.1.65). Catalysed by phosphatidylserine decarboxylase: psd (CE10_4899).

[Further reactions]
- 1,2-Diacyl-sn-glycerol => Phosphatidate. ATP + 1,2-Diacyl-sn-glycerol <=> ADP + Phosphatidate (R02240, EC 2.7.1.107). Catalysed by diacylglycerol kinase (ATP): dgkA (CE10_4756).
- Phosphatidylcholine => 1-Acyl-sn-glycero-3-phosphocholine. Phosphatidylcholine + H2O <=> 1-Acyl-sn-glycero-3-phosphocholine + Fatty acid (R01315, EC 3.1.1.4). Catalysed by phospholipase A1/A2: pldA (CE10_4471).
- Phosphatidylcholine => 2-Acyl-sn-glycero-3-phosphocholine. Phosphatidylcholine + H2O <=> 2-Acyl-sn-glycero-3-phosphocholine + Fatty acid (R01316, EC 3.1.1.32). Catalysed by phospholipase A1/A2: pldA.
- sn-Glycero-3-phosphocholine => sn-Glycerol 3-phosphate + Choline. sn-Glycero-3-phosphocholine + H2O <=> Choline + sn-Glycerol 3-phosphate (R01030, EC 3.1.4.46). Catalysed by glycerophosphoryl diester phosphodiesterase: glpQ (CE10_2617), ugpQ (CE10_3970).
- sn-Glycerol 3-phosphate <=> Glycerone phosphate. sn-Glycerol 3-phosphate + NAD+ <=> Glycerone phosphate + NADH + H+ (R00842, EC 1.1.1.94). Catalysed by glycerol-3-phosphate dehydrogenase (NAD(P)+): gpsA (CE10_4168).
- 1-Acyl-sn-glycerol 3-phosphate => Phosphatidate. Phosphatidate + CoA <=> 1-Acyl-sn-glycerol 3-phosphate + Acyl-CoA (R02241, EC 2.3.1.51). Catalysed by 1-acyl-sn-glycerol-3-phosphate acyltransferase: plsC (CE10_3548).
- sn-Glycerol 3-phosphate <=> Glycerone phosphate. sn-Glycerol 3-phosphate + NADP+ <=> Glycerone phosphate + NADPH + H+ (R00844, EC 1.1.1.94). Catalysed by glycerol-3-phosphate dehydrogenase (NAD(P)+): gpsA.
- sn-Glycerol 3-phosphate <=> Glycerone phosphate. sn-Glycerol 3-phosphate + FAD <=> Glycerone phosphate + FADH2 (R00848, EC 1.1.5.3). Catalysed by glycerol-3-phosphate dehydrogenase: glpA (CE10_2619), glpD (CE10_3946); glycerol-3-phosphate dehydrogenase subunit B: glpB (CE10_2620); glycerol-3-phosphate dehydrogenase subunit C: glpC (CE10_2621).
- sn-Glycerol 3-phosphate => 1-Acyl-sn-glycerol 3-phosphate. sn-Glycerol 3-phosphate + Acyl-CoA <=> 1-Acyl-sn-glycerol 3-phosphate + CoA (R00851, EC 2.3.1.15). Catalysed by glycerol-3-phosphate O-acyltransferase: plsB (CE10_4755).
- sn-Glycerol 3-phosphate => 1-Acyl-sn-glycerol 3-phosphate. Acyl phosphate + sn-Glycerol 3-phosphate <=> 1-Acyl-sn-glycerol 3-phosphate + Orthophosphate (R12241, EC 2.3.1.275). Catalysed by acyl phosphate:glycerol-3-phosphate acyltransferase: plsY (CE10_3588).
- Phosphatidylserine => 2-Acyl-sn-glycero-3-phosphoserine. Phosphatidylserine + H2O <=> 2-Acyl-sn-glycero-3-phosphoserine + Fatty acid (R04034, EC 3.1.1.32). Catalysed by phospholipase A1/A2: pldA.
- Ethanolamine <=> Acetaldehyde. Ethanolamine <=> Acetaldehyde + Ammonia (R00749, EC 4.3.1.7). Catalysed by ethanolamine ammonia-lyase large subunit: eutB (CE10_2824); ethanolamine ammonia-lyase small subunit: eutC (CE10_2823); ethanolamine utilization protein EutA: eutA (CE10_2825).
- Phosphatidylethanolamine => 1-Acyl-sn-glycero-3-phosphoethanolamine. Phosphatidylethanolamine + H2O <=> 1-Acyl-sn-glycero-3-phosphoethanolamine + Fatty acid (R02053, EC 3.1.1.4). Catalysed by phospholipase A1/A2: pldA.
- sn-Glycero-3-phosphoethanolamine => Ethanolamine + sn-Glycerol 3-phosphate. sn-Glycero-3-phosphoethanolamine + H2O <=> Ethanolamine + sn-Glycerol 3-phosphate (R01470, EC 3.1.4.46). Catalysed by glycerophosphoryl diester phosphodiesterase: glpQ, ugpQ.
- Phosphatidylethanolamine => 2-Acyl-sn-glycero-3-phosphoethanolamine. Phosphatidylethanolamine + H2O <=> 2-Acyl-sn-glycero-3-phosphoethanolamine + Fatty acid (R02054, EC 3.1.1.32). Catalysed by phospholipase A1/A2: pldA.
- 2-Acyl-sn-glycero-3-phosphoethanolamine => Phosphatidylethanolamine. Acyl-[acyl-carrier protein] + 2-Acyl-sn-glycero-3-phosphoethanolamine <=> Acyl-carrier protein + Phosphatidylethanolamine (R04864, EC 2.3.1.40). Catalysed by acyl-[acyl-carrier-protein]-phospholipid O-acyltransferase / long-chain-fatty-acid--[acyl-carrier-protein] ligase: aas (CE10_3264).
- CDP-diacylglycerol => Phosphatidate. CDP-diacylglycerol + H2O <=> CMP + Phosphatidate (R01797, EC 3.6.1.26). Catalysed by CDP-diacylglycerol pyrophosphatase: cdh (CE10_4586).
- CDP-diacylglycerol => Phosphatidylglycerophosphate. CDP-diacylglycerol + sn-Glycerol 3-phosphate <=> CMP + Phosphatidylglycerophosphate (R01801, EC 2.7.8.5). Catalysed by CDP-diacylglycerol---glycerol-3-phosphate 3-phosphatidyltransferase: pgsA (CE10_2197).
- Phosphatidylglycerophosphate => Phosphatidylglycerol. Phosphatidylglycerophosphate + H2O <=> Phosphatidylglycerol + Orthophosphate (R02029, EC 3.1.3.27). Catalysed by phosphatidylglycerophosphatase A: pgpA (CE10_0385); phosphatidylglycerophosphatase B: pgpB (CE10_1520); phosphatidylglycerophosphatase C: yfhB (CE10_2993).

[Other genes on the map]
- pldB (CE10_4475): lysophospholipase L2 [K01048; EC 3.1.1.5]

[Compounds on the reference map, across all species]
Acyl-CoA; L-Serine; Acetaldehyde; sn-Glycerol 3-phosphate; Glycerone phosphate; Choline; Phosphatidylcholine; Ethanolamine; CDP-diacylglycerol; CDP-choline; Phosphatidylglycerol; Ethanolamine phosphate; Phosphatidylethanolamine; Phosphatidate; CDP-glycerol; CDP-ethanolamine; Choline phosphate; sn-Glycerol 1-phosphate; 1,2-Diacyl-sn-glycerol; sn-Glycero-3-phosphocholine; 1-Acyl-sn-glycerol 3-phosphate; 1-Phosphatidyl-D-myo-inositol; N-Methylethanolamine phosphate; sn-Glycero-3-phosphoethanolamine; Phosphatidyl-N-methylethanolamine; Acetylcholine; Phosphatidylserine; Acylglycerone phosphate; 1-Acylglycerophosphoinositol; L-Serine-phosphoethanolamine; Phosphatidylglycerophosphate; 2-Acyl-sn-glycerol 3-phosphate; 1-Acyl-sn-glycero-3-phosphocholine; 2-Acyl-sn-glycero-3-phosphocholine; Phosphatidyl-N-dimethylethanolamine; 1-Acyl-sn-glycero-3-phosphoethanolamine; 3-(O-Geranylgeranyl)-sn-glycerol 1-phosphate; 2,3-Bis-(O-geranylgeranyl)-sn-glycerol 1-phosphate; 2-Acyl-sn-glycero-3-phosphoethanolamine; 2-Acyl-sn-glycero-3-phosphoserine; Aminoacyl-phosphatidylglycerol; Cardiolipin; Triethanolamine; Diethanolamine; Phosphodimethylethanolamine; CDP-2,3-bis-(O-geranylgeranyl)-sn-glycerol; 1-Acyl-sn-glycero-3-phosphoserine; 1-Acyl-sn-glycero-3-phosphoglycerol; Monolysocardiolipin; Diacylglycerylhomoserine; Diacylglyceryl-N,N,N-trimethylhomoserine; 2,3-Bis-(O-geranylgeranyl)-sn-glycero-1-phospho-L-serine; 2,3-Bis-(O-phytanyl)-sn-glycerol 1-phosphate; Heptaprenylglyceryl phosphate; Heptaprenylglycerol; Diacetylheptaprenylglycerol

Name of this pathway: Glycerophospholipid metabolism - Escherichia coli O7:K1 CE10
KEGG pathway eoc00564
Class: Metabolism > Lipid metabolism

[Modules complete in this genome]
- Phosphatidylethanolamine (PE) biosynthesis, PA => PS => PE (M00093)

[Related pathways]
- Glycolysis / Gluconeogenesis; Glycine, serine and threonine metabolism; Glycerolipid metabolism; Inositol phosphate metabolism; Ether lipid metabolism; Pyruvate metabolism
